Calvin-Benson-Bassham cycle in an organism or community that the file does not name
Subsystem of Rectum.out.p_ctg.gfa.seq.fa.len.circular.fa.121 (ParkinsonLab/ChickenGIT_modeling), a genome-scale metabolic model of an organism or community that the file does not name. It holds 10 reactions and 5 genes.

reaction | equation | compartment | EC | gene rule | PMID
D-Fructose-1,6-bisphosphate 1-phosphohydrolase | H2O + D-fructose-1,6-bisphosphate → Phosphate + D-fructose-6-phosphate | cytosol | 3.1.3.11 | Rectum_out_p_ctg_gfa_seq_fa_len_circular_254395_256296 | -
D-fructose-1,6-bisphosphate D-glyceraldehyde-3-phosphate-lyase (glycerone-phosphate-forming) | D-fructose-1,6-bisphosphate ⇌ Glycerone-phosphate + Glyceraldehyde3-phosphate | cytosol | 4.1.2.13, 4.1.2.7 | Rectum_out_p_ctg_gfa_seq_fa_len_circular_541014_540094 | -
D-glyceraldehyde-3-phosphate aldose-ketose-isomerase | Glyceraldehyde3-phosphate ⇌ Glycerone-phosphate | cytosol | 5.3.1.1 | Rectum_out_p_ctg_gfa_seq_fa_len_circular_1034201_1033461 | -
Sedoheptulose 1,7-bisphosphate D-glyceraldehyde-3-phosphate-lyase | Sedoheptulose 1,7-bisphosphate ⇌ Glycerone-phosphate + D-Erythrose4-phosphate | cytosol | 4.1.2.13, 4.1.2.7 | Rectum_out_p_ctg_gfa_seq_fa_len_circular_541014_540094 | -
D-Fructose 1-phosphate D-glyceraldehyde-3-phosphate-lyase | D-fructose-1-phosphate ⇌ Glycerone-phosphate + D-Glyceraldehyde | cytosol | 4.1.2.13, 4.1.2.7 | Rectum_out_p_ctg_gfa_seq_fa_len_circular_541014_540094 | -
beta-D-fructose-1,6-bisphosphate D-glyceraldehyde-3-phosphate-lyase (glycerone-phosphate-forming) | 1,6-di-O-phosphonato-beta-D-fructofuranose ⇌ Glycerone-phosphate + Glyceraldehyde3-phosphate | cytosol | 4.1.2.13, 4.1.2.7 | Rectum_out_p_ctg_gfa_seq_fa_len_circular_541014_540094 | -
ATP:3-phospho-D-glycerate 1-phosphotransferase | ATP + 3-Phosphoglycerate ⇌ ADP + 1,3-Bisphospho-D-glycerate | cytosol | 2.7.2.3 | Rectum_out_p_ctg_gfa_seq_fa_len_circular_1035532_1034351 | -
D-Glyceraldehyde-3-phosphate:NADP+ oxidoreductase(phosphorylating) | H+ + NADPH + 1,3-Bisphospho-D-glycerate → Phosphate + NADP + Glyceraldehyde3-phosphate | cytosol | 1.2.1.13 | Rectum_out_p_ctg_gfa_seq_fa_len_circular_1036739_1035744 | -
beta-D-Fructose 1,6-bisphosphate 1-phosphohydrolase | H2O + 1,6-di-O-phosphonato-beta-D-fructofuranose → Phosphate + 6-O-phosphonato-beta-D-fructofuranose | cytosol | 3.1.3.11 | Rectum_out_p_ctg_gfa_seq_fa_len_circular_254395_256296 | -
Fructose-bisphosphatase | H2O + 1,6-di-O-phosphonato-beta-D-fructofuranose → Phosphate + D-fructose-6-phosphate | cytosol | 3.1.3.11 | Rectum_out_p_ctg_gfa_seq_fa_len_circular_254395_256296 | -

Genes: Rectum_out_p_ctg_gfa_seq_fa_len_circular_254395_256296, Rectum_out_p_ctg_gfa_seq_fa_len_circular_1034201_1033461, Rectum_out_p_ctg_gfa_seq_fa_len_circular_1036739_1035744, Rectum_out_p_ctg_gfa_seq_fa_len_circular_541014_540094, Rectum_out_p_ctg_gfa_seq_fa_len_circular_1035532_1034351